One subsystem of KBase model GCF_000980835.1, a genome-scale metabolic model of Corynebacterium kutscheri: 3 reactions and 4 genes.
The model file names no subsystems; reactions are grouped by the subsystem or pathway that their identifiers have in BiGG, VMH, KEGG or MetaCyc, so a group may be only a fragment of its pathway.

reaction | equation | compartment | EC | gene rule | PMID
ATP:glycerol 3-phosphotransferase | ATP + Glycerol <=> ADP + H+ + Glycerol-3-phosphate | cytosol | 2.7.1.30 | UL82_RS09795 | -
Glycerol:NAD+ oxidoreductase | NAD + Glycerol <=> NADH + H+ + D-Glyceraldehyde | cytosol | 1.1.1.-, 1.1.1.1, 1.1.1.21 | UL82_RS03955 and UL82_RS09270 | -
D-Glyceraldehyde:NAD+ oxidoreductase | H2O + NAD + D-Glyceraldehyde => NADH + 2 H+ + Glycerate | cytosol | 1.2.1.3 | UL82_RS09275 | -

Subsystem: Glycerolipid metabolism